Pyrimidine metabolism in Methylomonas koyamae
Subsystem of mko_add_from_modelseed (xinlia/BuildGEM), a genome-scale metabolic model of Methylomonas koyamae. It holds 40 reactions.
The model file names no subsystems; reactions are grouped by the subsystem or pathway that their identifiers have in BiGG, VMH, KEGG or MetaCyc, so a group may be only a fragment of its pathway.

- H2O + 2 ATP + L-Glutamine + H2CO3 => 2 ADP + Phosphate + L-Glutamate + 2 H+ + Carbamoylphosphate in the cytosol. hydrogen-carbonate:L-glutamine amido-ligase (ADP-forming, carbamate-phosphorylating) (EC 6.3.5.5), no gene assigned.
- L-Aspartate + Carbamoylphosphate => N-Carbamoyl-L-aspartate + Phosphate + H+ in the cytosol. Carbamoyl-phosphate:L-aspartate carbamoyltransferase (EC 2.1.3.2), no gene assigned.
- S-Dihydroorotate + H2O <=> H+ + N-Carbamoyl-L-aspartate in the cytosol. (S)-Dihydroorotate amidohydrolase (EC 3.5.2.3), no gene assigned.
- O2 + S-Dihydroorotate <=> H2O2 + Orotate in the cytosol. (S)-dihydroorotate:fumarate oxidoreductase (EC 1.3.3.1, 1.3.98.1), no gene assigned.
- Orotidylic acid + PPi + H+ <=> PRPP + Orotate in the cytosol. Orotidine-5'-phosphate:diphosphate phospho-alpha-D-ribosyl-transferase (EC 2.4.2.10), no gene assigned.
- Chinone + S-Dihydroorotate <=> Quinol + Orotate in the cytosol. (S)-dihydroorotate:quinone oxidoreductase (EC 1.3.5.2), no gene assigned.
- ATP + UDP <=> ADP + UTP in the cytosol. ATP:UDP phosphotransferase (EC 2.7.4.6), no gene assigned.
- ATP + NH3 + UTP => CTP + ADP + Phosphate + 2 H+ in the cytosol. UTP:ammonia ligase(ADP-forming) (EC 6.3.4.2), no gene assigned.
- CDP + ATP <=> ADP + CTP in the cytosol. ATP:CDP phosphotransferase (EC 2.7.4.6), no gene assigned.
- H2O + CTP => PPi + CMP + 2 H+ in the cytosol. CTP diphosphohydrolase (diphosphate-forming) (EC 3.6.1.-, 3.6.1.65, 3.6.1.8), no gene assigned.
- H2O + UTP => PPi + 2 H+ + UMP in the cytosol. Uridine triphosphate pyrophosphohydrolase (EC 3.6.1.19, 3.6.1.8), no gene assigned.
- UMP + ATP + H+ <=> ADP + UDP in the cytosol. ATP:UMP phosphotransferase (EC 2.7.4.14, 2.7.4.22, 2.7.4.4), no gene assigned.
- PPi + H+ + UMP => Uracil + PRPP in the cytosol. UMP:diphosphate phospho-alpha-D-ribosyltransferase (EC 2.4.2.9), no gene assigned.
- Phosphate + Uridine <=> Uracil + Ribose 1-phosphate in the cytosol. Uridine:phosphate alpha-D-ribosyltransferase (EC 2.4.2.2, 2.4.2.3), no gene assigned.
- Phosphate + Cytidine <=> Cytosine + Ribose 1-phosphate in the cytosol. Cytidine:orthophosphate alpha-D-ribosyltransferase (EC 2.4.2.2), no gene assigned.
- Cytosine + H2O + H+ => NH3 + Uracil in the cytosol. Cytosine aminohydrolase (EC 3.5.4.1), no gene assigned.
- H2O + UMP => Uridine + Phosphate in the cytosol. Uridine 5'-monophosphate phosphohydrolase (EC 3.1.3.5), no gene assigned.
- H2O + ATP + L-Glutamine + UTP => ADP + Phosphate + L-Glutamate + CTP + 2 H+ in the cytosol. UTP:L-glutamine amido-ligase (ADP-forming) (EC 6.3.4.2), no gene assigned.
- CMP + H2O => Cytidine + Phosphate in the cytosol. Cytidine-5'-monophosphate phosphohydrolase (EC 3.1.3.5, 3.1.3.91), no gene assigned.
- dCMP + H2O => Deoxycytidine + Phosphate in the cytosol. 2'-Deoxycytidine 5'-monophosphate phosphohydrolase (EC 3.1.3.-, 3.1.3.5), no gene assigned.
- 5-Methylcytosine + H2O + H+ => Thymine + NH3 in the cytosol. 5-Methylcytosine aminohydrolase (EC 3.5.4.1), no gene assigned.
- Phosphate + Thymidine <=> deoxyribose-1-phosphate + Thymine in the cytosol. thymidine:phosphate deoxy-alpha-D-ribosyltransferase (EC 2.4.2.2, 2.4.2.4), no gene assigned.
- H+ + Orotidylic acid => CO2 + UMP in the cytosol. orotidine-5'-phosphate carboxy-lyase (UMP-forming) (EC 4.1.1.23), no gene assigned.
- 3'-UMP + H2O => Phosphate + Uridine in the cytosol. Uridine 3'-monophosphate phosphohydrolase (EC 3.1.3.6), no gene assigned.
- 3'-CMP + H2O => Phosphate + Cytidine in the cytosol. Cytidine 3'-phosphate phosphohydrolase (EC 3.1.3.6), no gene assigned.
- 2'-Deoxy-5-hydroxymethylcytidine-5'-diphosphate + ATP => 2'-Deoxy-5-hydroxymethylcytidine-5'-triphosphate + ADP in the cytosol. ATP:2'-deoxy-5-hydroxymethylcytidine-5'-diphosphate phosphotransferase (EC 2.7.4.6), no gene assigned.
- ATP + H+ + dCMP <=> ADP + dCDP in the cytosol. ATP:dCMP phosphotransferase (EC 2.7.4.14, 2.7.4.25), no gene assigned.
- dCDP + H2O + trdox => CDP + trdrd in the cytosol. 2'-Deoxycytidine diphosphate:oxidized-thioredoxin 2'-oxidoreductase (EC 1.17.4.1), no gene assigned.
- ATP + CMP + H+ <=> ADP + CDP in the cytosol. ATP:CMP phosphotransferase (EC 2.7.4.14, 2.7.4.25), no gene assigned.
- ATP + dCDP <=> dCTP + ADP in the cytosol. ATP:dCDP phosphotransferase (EC 2.7.4.6), no gene assigned.
- H2O + H+ + dCTP => dUTP + NH3 in the cytosol. dCTP aminohydrolase (EC 3.5.4.13), no gene assigned.
- ATP + dUDP <=> ADP + dUTP in the cytosol. ATP:dUDP phosphotransferase (EC 2.7.4.6), no gene assigned.
- H2O + dUTP => PPi + 2 H+ + dUMP in the cytosol. dUTP nucleotidohydrolase (EC 3.6.1.19, 3.6.1.23), no gene assigned.
- dUMP + ATP + H+ => ADP + dUDP in the cytosol. ATP:dUMP phosphotransferase (EC 2.7.4.4, 2.7.4.9), no gene assigned.
- dUDP + H2O + trdox => UDP + trdrd in the cytosol. 2'-Deoxyuridine 5'-diphosphate:oxidized-thioredoxin 2'-oxidoreductase (EC 1.17.4.1), no gene assigned.
- 5-10-Methylenetetrahydrofolate + dUMP => dTMP + Dihydrofolate in the cytosol. 5,10-Methylenetetrahydrofolate:dUMP C-methyltransferase (EC 2.1.1.45), no gene assigned.
- ATP + H+ + dTMP => ADP + dTDP in the cytosol. ATP:dTMP phosphotransferase (EC 2.7.4.12, 2.7.4.13, 2.7.4.9), no gene assigned.
- dTDP + ATP <=> TTP + ADP in the cytosol. ATP:dTDP phosphotransferase (EC 2.7.4.6), no gene assigned.
- H2O + dTMP => Thymidine + Phosphate in the cytosol. Thymidylate 5'-phosphohydrolase (EC 3.1.3.35, 3.1.3.5), no gene assigned.
- H2O + dUMP => Deoxyuridine + Phosphate in the cytosol. 2'-Deoxyuridine 5'-monophosphate phosphohydrolase (EC 3.1.3.5), no gene assigned.